205920.11 (emmamglass/PATHGENN), a genome-scale metabolic model of Ehrlichia chaffeensis str. Arkansas: subsystems with one or two reactions
The model file names no subsystems; reactions are grouped by the subsystem or pathway that their identifiers have in BiGG, VMH, KEGG or MetaCyc, so a group may be only a fragment of its pathway.
The model names genes by KEGG entries, such as sbf:JCM31447_01380. These are probably homologs, not this organism's own genes.

Phenylpropanoid biosynthesis
1. S-Adenosyl-L-Methionine:Caffeoyl-Coa 3-O-Methyltransferase (rxn33703_c), EC 2.1.1.104
   5-Hydroxyferuloyl-CoA + S-Adenosyl-L-methionine <-> Sinapoyl-CoA + S-Adenosyl-homocysteine + H+  (cytosol)
   Genes: sbf:JCM31447_01380

molybdenum cofactor biosynthesis
1. Adenylyl-Molybdopterin:Molybdate Molybdate Transferase (Amp-Forming) (rxn16583_c), EC 2.10.1.1
   Molybdate + 5'-O-{[({[(5aR,8R,9aR)-2-amino-4-oxo-6-sulfanyl-7-sulfido-3,5,5a,8,9a,10-hexahydro-4H-pyrano[3,2-g]pteridin-8-yl]methoxy}phosphinato)oxy]phosphinato}adenosine + H+ <-> Mo-molybdopterin + H2O + AMP  (cytosol)
   Genes: aai:AARI_04680 or iva:Isova_2221

Aminoacyl-tRNA biosynthesis
1. Glu-Trna(Gln):L-Glutamine Amido-Ligase(Adp-Forming) (rxn10534_c), EC 6.3.5.7
   L-Glutamine + Glu-tRNA(Gln) + H2O + ATP <-> Phosphate + L-Glutamate + Gln-tRNA(Gln) + ADP + H+  (cytosol)
   Genes: ech:ECH_1025 or ech:ECH_0703 or ech:ECH_0813
2. Asp-tRNA(Asn):L-glutamine amido-ligase (ADP-forming) (rxn11595_c), EC 6.3.5.6
   Asn-tRNA(Asn) + ADP + Phosphate + L-Glutamate + 2 H+ <-> Asp-tRNA(Asn) + H2O + ATP + L-Glutamine  (cytosol)
   Genes: ech:ECH_1025 or ech:ECH_0703 or ech:ECH_0813

superpathway of cytosolic glycolysis (plants), pyruvate dehydrogenase and TCA cycle
1. 2-Oxoglutarate dehydrogenase complex (rxn17745_c), EC 1.2.1.M9, 1.2.4.2, 1.8.1.4
   NAD + CoA + 2-Oxoglutarate <-> NADH + Succinyl-CoA + CO2  (cytosol)
   Genes: ech:ECH_0832 or ech:ECH_0992 or ech:ECH_1065 or ech:ECH_0509

Tryptophan metabolism
1. 2-Oxoadipate Dehydrogenase Complex (rxn33618_c), EC 1.2.4.2, 1.8.1.4, 2.3.1.61
   2-Oxoadipate + NAD + CoA <-> Glutaryl-CoA + NADH + CO2  (cytosol)
   Genes: ech:ECH_0832
2. Indole Acetamide Hydrolase (rxn38702_c), EC 3.5.1.4
   Indole-3-acetamide + H2O -> Indoleacetate + NH3  (cytosol)
   Genes: lagg:B0E33_10030

pyruvate fermentation to acetate and lactate I
1. Pyruvate Dehydrogenase (rxn30418_c), EC 1.2.1.-, 1.2.1.M10, 1.2.4.1
   Pyruvate + NAD + CoA <-> Acetyl-CoA + NADH + CO2  (cytosol)
   Genes: ech:ECH_0992 or ech:ECH_0509

C5-Branched dibasic acid metabolism
1. Itaconate--CoA ligase (ADP-forming) (rxn30152_c), EC 6.2.1.5
   Itaconate + ATP + CoA <-> Itaconyl-CoA + ADP + Phosphate  (cytosol)
   Genes: ech:ECH_0979 or ech:ECH_0980

Steroid degradation
1. 3-Hydroxy-9,10-Secoandrosta-1,3,5(10)-Triene-9,17-Dione,Fmnh2:Oxygen Oxidoreductase (rxn16660_c), EC 1.14.14.12
   3-HSA + FMNH2 + O2 -> 3,4-Dihydroxy-9,10-secoandrosta-1,3,5(10)-triene-9,17-dione + H2O + FMN  (cytosol)
   Genes: pve:UC34_07050

Inositol phosphate metabolism
1. 1D-myo-Inositol 1-phosphate phosphohydrolase (rxn30897_c), EC 3.1.3.25
   Inositol 1-phosphate + H2O -> L-Inositol + Phosphate  (cytosol)
   Genes: echa:ECHHL_0686
2. 1D-myo-Inositol 4-phosphate phosphohydrolase (rxn28169_c), EC 3.1.3.25
   Inositol 4-phosphate + H2O -> Phosphate + L-Inositol  (cytosol)
   Genes: echa:ECHHL_0686

Streptomycin biosynthesis
1. Myo-Inositol-1(Or 4)-Monophosphatase (rxn28001_c), EC 3.1.3.25
   Inositol 3-phosphate + H2O -> Phosphate + L-Inositol  (cytosol)
   Genes: echa:ECHHL_0686

superpathway of seleno-compound metabolism
1. O3-Acetyl-L-serine acetate-lyase (adding hydrogen sulfide) (rxn35480_c), EC 2.5.1.47
   O-Acetyl-L-serine + Selenide <-> Selenocysteine + Acetate  (cytosol)
   Genes: thap:FNC98_15825

Starch and sucrose metabolism
1. UDP glucuronic epimerase (rxn38824_c), EC 5.1.3.6
   UDPglucuronate <-> UDPgalacturonate  (cytosol)
   Genes: deo:CAY53_10930

Drug metabolism - other enzymes
1. 6-thioinosine 5'-monophosphate:NAD+ oxidoreductase (rxn11768_c), EC 1.1.1.205
   6-Thioinosine 5'-monophosphate + H2O + NAD <-> 6-Thioxanthine 5'-monophosphate + NADH + H+  (cytosol)
   Genes: mru:mru_1208

Limonene and pinene degradation
1. Perillyl-alcohol:NAD+ oxidoreductase (rxn02772_c), EC 1.1.1.144
   Perillyl alcohol + NAD <-> Perillaldehyde + NADH + H+  (cytosol)
   Genes: ag:AAC25032

Phenylalanine, tyrosine and tryptophan biosynthesis
1. 3-Phosphoshikimate 1-Carboxyvinyltransferase (rxn33166_c), EC 2.5.1.19
   Phosphoenolpyruvate + 3-phosphoshikimate -> 5-O--1-Carboxyvinyl-3-phosphoshikimate + Phosphate  (cytosol)
   Genes: ech:ECH_0920

Histidine metabolism
1. 1-(5-Phosphoribosyl)-5-[(5-Phosphoribosylamino)Methylideneamino]Imidazole-4-Carboxamide Ketol-Isomerase (rxn20608_c), EC 5.3.1.16
   phosphoribosylformiminoaicar-phosphate <-> phosphoribulosylformimino-AICAR-phosphate  (cytosol)
   Genes: cha:CHAB381_0946

gallate degradation II
1. Gallate:oxygen 3,4-oxidoreductase (decyclizing) (rxn02532_c), EC 1.13.11.3
   Gallate + O2 -> 2-Pyrone-4,6-dicarboxylate + H2O + H+  (cytosol)
   Genes: ech:ECH_0368

Benzoate degradation
1. Protocatechuate:oxygen 3,4-oxidoreductase (decyclizing) (rxn01192_c), EC 1.13.11.3
   Protocatechuate + O2 -> 3-Carboxy-cis,cis-muconate + 2 H+  (cytosol)
   Genes: ech:ECH_0368
2. 3-hydroxypimeloyl-CoA:NAD+ oxidoreductase (rxn03617_c), EC 1.1.1.259
   3-Hydroxypimelyl-CoA + NAD <-> 3-Ketopimelyl-CoA + NADH + H+  (cytosol)
   Genes: ech:ECH_0585

Lipoic acid metabolism
1. octanoyl-[acp]:protein N6-octanoyltransferase (rxn07580_c), EC 2.3.1.181
   Apoprotein + Octanoyl-ACP <-> Protein N6-(octanoyl)lysine + H+ + ACP  (cytosol)
   Genes: ech:ECH_0371 or pcre:NCTC12858_00622

Peptidoglycan biosynthesis
1. Udp-N-Acetylmuramoyl-L-Alanyl-D-Glutamyl-L-Lysine:Alanyl-D-Alanine Ligase (Adp-Forming) (rxn03140_c), EC 6.3.2.10
   UDP-N-acetylmuramoyl-L-alanyl-D-glutamyl-L-lysine + ATP + Ala-Ala <-> UDP-N-acetylmuramoyl-L-alanyl-D-glutamyl-L-lysyl-D-alanyl-D-alanine + ADP + Phosphate + H+  (cytosol)
   Genes: halk:CUU95_12670 or hmo:HM1_1592

Chlorocyclohexane and chlorobenzene degradation
1. Chloroacetic acid halidohydrolase (rxn03599_c), EC 3.8.1.2, 3.8.1.3
   Chloroacetic acid + H2O <-> Glycolate + H+ + Cl-  (cytosol)
   Genes: mhey:H2LOC_016615

unsaturated, even numbered fatty acid beta-oxidation
1. Atech2 (rxn32636_c), EC 4.2.1.119, 4.2.1.17, 4.2.1.55
   3-Hydroxybutanoyl-CoA <-> H2O + Crotonyl-CoA  (cytosol)
   Genes: dex:HWD60_13890

Fructose and mannose metabolism
1. D-Allose-6-Phosphate Aldose-Ketose-Isomerase (rxn08113_c), EC 5.3.1.-
   D-Allose 6-phosphate <-> Allulose 6-phosphate  (cytosol)
   Genes: ech:ECH_0638

Chloroalkane and chloroalkene degradation
1. cis-3-Chloro-2-propene-1-ol:NAD+ oxidoreductase (rxn14089_c), EC 1.1.1.1
   cis-3-Chloro-2-propene-1-ol + NAD <-> cis-3-Chloroallyl aldehyde + NADH + H+  (cytosol)
   Genes: myt:MYE_00095

Naphthalene degradation
1. Alcohol:Nad+ Oxidoreductase (rxn31891_c), EC 1.1.1.1
   (2-Naphthyl)methanol + NAD <-> 2-Naphthaldehyde + NADH + H+  (cytosol)
   Genes: myt:MYE_00095
2. 1-Hydroxymethylnaphthalene:Nad+ Oxidoreductase (rxn04726_c), EC 1.1.1.1
   1-Naphthalenemethanol + NAD <-> 1-Naphthaldehyde + NADH + H+  (cytosol)
   Genes: myt:MYE_00095

Tyrosine metabolism
1. 3,4-Dihydroxyphenylglycolaldehyde Reductase (rxn38318_c), EC 1.1.1.1
   3,4-Dihydroxymandelaldehyde + NADH + H+ <-> 3,4-Dihydroxyphenylethyleneglycol + NAD  (cytosol)
   Genes: myt:MYE_00095

Retinol metabolism
1. Retinol Dehydrogenase (rxn32074_c), EC 1.1.1.1, 1.1.1.105
   Retinol + NAD <-> Retinal + NADH + H+  (cytosol)
   Genes: myt:MYE_00095

Styrene degradation
1. Acrylamidase (rxn38278_c), EC 3.5.1.4
   Acrylamide + H2O -> Acrylate + NH3  (cytosol)
   Genes: lagg:B0E33_10030

Aminobenzoate degradation
1. Acylamide aminohydrolase (rxn03869_c), EC 3.5.1.4
   Benzamide + H2O -> Benzoate + NH3  (cytosol)
   Genes: lagg:B0E33_10030

Biosynthesis of ansamycins
1. 1-deoxy-1-imino-D-erythrose 4-phosphate synthase (rxn38499_c), EC 2.2.1.1
   Aminofructose 6-phosphate + ribose-5-phosphate <-> Iminoerythrose 4-phosphate + Sedoheptulose7-phosphate  (cytosol)
   Genes: ech:ECH_0465

Carbon fixation in photosynthetic organisms
1. Transketolase, Putative (rxn31366_c), EC 2.2.1.1
   D-fructose-6-phosphate + Glyceraldehyde3-phosphate <-> D-Xylulose5-phosphate + D-Erythrose4-phosphate  (cytosol)
   Genes: ech:ECH_0465

Biosynthesis of unsaturated fatty acids
1. rxn07573 (rxn07573_c), EC 1.1.1.-
   3-Oxostearoyl-CoA + NADPH + H+ <-> 3-Hydroxystearoyl-CoA + NADP  (cytosol)
   Genes: ech:ECH_0669 or lpak:GDS87_09945

Glycerolipid metabolism
1. Monoacylglycerol Acylhydrolase (rxn15667_c), EC 3.1.1.23, 3.1.1.79
   Glyceride + H2O <-> Glycerol + Carboxylic acid + H+  (cytosol)
   Genes: sdo:SD1155_03255

D-Alanine metabolism
1. ALAALAr (rxn38070_c), EC 6.3.2.4
   2 D-Alanine + ATP -> ADP + Phosphate + H+ + Ala-Ala  (cytosol)
   Genes: mmn:midi_01206

iron reduction and absorption
1. RXN-9458.ce (rxn25583_c)
   2 Fe2+ [extracellular] -> 2 Fe2+ [cytosol]

octane oxidation
1. Octanoyl-Coa Ligase (rxn09444_c), EC 6.2.1.3
   ATP + CoA + octanoate -> PPi + AMP + H+ + Octanoyl-CoA  (cytosol)

Carbon fixation pathways in prokaryotes
1. 3-Hydroxypropionate:Coa Ligase (Amp-Forming) (rxn16146_c), EC 6.2.1.36
   PPi + AMP + H+ + 3-Hydroxypropanoyl-CoA -> ATP + CoA + Hydracrylic acid  (cytosol)

C4 photosynthetic carbon assimilation cycle, NAD-ME type
1. L-alanine transport via diffusion (extracellular to periplasm) (rxn08104_c)
   L-Alanine [extracellular] -> L-Alanine [cytosol]